Path2Models BMID000000140237: genome-scale metabolic model of Campylobacter jejuni subsp. jejuni serotype HS:41 (strain ICDCCJ07001)
Generated automatically from KEGG and MetaCyc with the SuBliMinaL Toolbox for the Path2Models project (PMID 24180668). The file also holds 715 placeholder transport steps without genes, one for each metabolite, which are not listed.

The model has 650 reactions, 1372 metabolites and 374 genes. Metabolites by compartment: intracellular 670, extracellular 669, biomass 33.
The model assigns no subsystems; reactions are grouped by the KEGG pathway of their KEGG reaction, so a group may be only a fragment of its pathway. Arrows are two-way because the pipeline did not curate directions.

Subsystems (reactions, genes):
- Purine metabolism: 63, 45
- Pyrimidine metabolism: 37, 32
- Fatty acid biosynthesis: 34, 10
- Pyruvate metabolism: 30, 30
- Amino sugar and nucleotide sugar metabolism: 29, 26
- Phenylalanine, tyrosine and tryptophan biosynthesis: 28, 16
- Arginine and proline metabolism: 26, 14
- Cysteine and methionine metabolism: 26, 15
- Glycolysis / Gluconeogenesis: 24, 21
- Citrate cycle (TCA cycle): 24, 21
- Carbon fixation pathways in prokaryotes: 24, 36
- Alanine, aspartate and glutamate metabolism: 23, 18
- Valine, leucine and isoleucine biosynthesis: 23, 10
- Aminoacyl-tRNA biosynthesis: 23, 25
- Methane metabolism: 22, 19
- Lipopolysaccharide biosynthesis: 21, 18
- Carbon fixation in photosynthetic organisms: 19, 12
- Reactions with no subsystem: 19, 32
- Glycerophospholipid metabolism: 19, 13
- Pantothenate and CoA biosynthesis: 18, 13
- Glyoxylate and dicarboxylate metabolism: 17, 16
- One carbon pool by folate: 17, 9
- Nitrogen metabolism: 17, 10
- Folate biosynthesis: 17, 11
- Glycine, serine and threonine metabolism: 16, 14
- Pentose phosphate pathway: 15, 11
- Biotin metabolism: 14, 9
- Lysine biosynthesis: 12, 11
- Peptidoglycan biosynthesis: 12, 8
- Terpenoid backbone biosynthesis: 12, 8
- Porphyrin and chlorophyll metabolism: 12, 12
- Propanoate metabolism: 10, 12
- Histidine metabolism: 10, 10
- Fructose and mannose metabolism: 9, 7
- Ubiquinone and other terpenoid-quinone biosynthesis: 9, 6
- Thiamine metabolism: 9, 8
- Riboflavin metabolism: 9, 6
- Nicotinate and nicotinamide metabolism: 9, 5
- Sulfur metabolism: 8, 7
- Valine, leucine and isoleucine degradation: 8, 6
- Selenocompound metabolism: 8, 9
- Glutathione metabolism: 8, 5
- Starch and sucrose metabolism: 5, 5
- Cyanoamino acid metabolism: 5, 3
- C5-Branched dibasic acid metabolism: 5, 7
- Phenylalanine metabolism: 5, 3
- D-Glutamine and D-glutamate metabolism: 5, 5
- Inositol phosphate metabolism: 4, 2
- Taurine and hypotaurine metabolism: 4, 5
- Streptomycin biosynthesis: 4, 5
- Glycerolipid metabolism: 4, 4
- Ether lipid metabolism: 4, 1
- Galactose metabolism: 3, 4
- Pentose and glucuronate interconversions: 3, 3
- Biosynthesis of unsaturated fatty acids: 3, 3
- Glucosinolate biosynthesis: 3, 1
- Butanoate metabolism: 3, 8
- Tyrosine metabolism: 3, 2
- Vitamin B6 metabolism: 3, 3
- Lysine degradation: 2, 1
- Novobiocin biosynthesis: 2, 3
- Isoquinoline alkaloid biosynthesis: 2, 2
- Tropane, piperidine and pyridine alkaloid biosynthesis: 2, 2
- beta-Alanine metabolism: 2, 2
- Polyketide sugar unit biosynthesis: 2, 3
- Arachidonic acid metabolism: 2, 2
- alpha-Linolenic acid metabolism: 2, 1
- Ascorbate and aldarate metabolism: 1, 1
- Benzoxazinoid biosynthesis: 1, 1
- Biosynthesis of vancomycin group antibiotics: 1, 1
- Tetracycline biosynthesis: 1, 4
- Aflatoxin biosynthesis: 1, 4
- Linoleic acid metabolism: 1, 1
- Zeatin biosynthesis: 1, 1
- N-Glycan biosynthesis: 1, 1
- Various types of N-glycan biosynthesis: 1, 1
- Benzoate degradation: 1, 1
- D-Alanine metabolism: 1, 1
- Biosynthesis of ansamycins: 1, 1

Biomass reaction BIOMASS_REACTION: glycine + L-tyrosine zwitterion + L-aspartate(1-) + L-lysinium(1+) + L-threonine zwitterion + L-isoleucine zwitterion + L-leucine zwitterion + L-valine zwitterion + L-argininium(1+) + L-asparagine zwitterion + glutamate(1-) + L-glutamine zwitterion + L-proline + L-histidine zwitterion + L-alanine zwitterion + L-serine + L-cysteine zwitterion + L-methionine zwitterion + L-phenylalanine + L-tryptophan zwitterion + AMP + GMP(3-) + CMP + UMP(2-) + dAMP + dGMP(2-) + dCMP(2-) + dTMP + glycogen + ATP => ADP + phosphate + biomass